. (ModelSEED/MicrobiomeNotebooks): Propanoate metabolism
Organism: Acidaminococcus fermentans DSM 20731
4 reactions and 4 genes.
The model file names no subsystems; reactions are grouped by the subsystem or pathway that their identifiers have in BiGG, VMH, KEGG or MetaCyc, so a group may be only a fragment of its pathway.

reaction | equation | compartment | EC | gene rule | PMID
rxn01832_c0: aldose reductase (methylglyoxal) | NADPH + H+ + 2-Oxopropanal <=> NADP + Acetol | cytosol | 1.1.1.- | KEEIED_02750 | -
rxn01710_c0: Propane-1,3-diol:NAD+ 1-oxidoreductase | NADH + H+ + Propanal <=> NAD + Optal | cytosol | 1.1.1.1, 1.1.1.202 | KEEIED_00290 | -
rxn14178_c0: 2-oxobutanoate:ferredoxin 2-oxidoreductase (CoA-propanoylating) | CoA + 2-Oxobutyrate + 2 Oxidizedferredoxin => CO2 + H+ + Propionyl-CoA + 2 Reducedferredoxin | cytosol | 1.2.7.1, 1.2.7.2 | KEEIED_02585 | -
rxn00670_c0: propanoyl-CoA:phosphate propanoyltransferase | Phosphate + Propionyl-CoA <=> CoA + Propionyl phosphate | cytosol | 2.3.1.-, 2.3.1.222, 2.3.1.8 | KEEIED_07460 | -

Genes: KEEIED_07460, KEEIED_02750, KEEIED_00290, KEEIED_02585